A KEGG organism pathway
Organism: Sporolactobacillus terrae (Prokaryotes > Bacteria > Bacilli > Sporolactobacillus) (part 2 of 6)
The steps and any description are KEGG's general ones. This genome's genes are matched to them by orthology.

Reaction sequence 10 (genes listed for only part of it):
3. 5-Amino-6-(5'-phosphoribosylamino)uracil <=> 5-Amino-6-(5'-phospho-D-ribitylamino)uracil. 5-Amino-6-(5'-phospho-D-ribitylamino)uracil + NADP+ <=> 5-Amino-6-(5'-phosphoribosylamino)uracil + NADPH + H+ (R03458, EC 1.1.1.193). Catalysed by diaminohydroxyphosphoribosylaminopyrimidine deaminase / 5-amino-6-(5-phosphoribosylamino)uracil reductase: ribD.
4. 5-Amino-6-(5'-phospho-D-ribitylamino)uracil <=> 5-Amino-6-(1-D-ribitylamino)uracil. Reaction R07280. No gene is listed for this step.
5. New starting compound: D-Ribulose 5-phosphate <=> L-3,4-Dihydroxybutan-2-one 4-phosphate. D-Ribulose 5-phosphate <=> L-3,4-Dihydroxybutan-2-one 4-phosphate + Formate (R07281, EC 4.1.99.12). Catalysed by 3,4-dihydroxy 2-butanone 4-phosphate synthase / GTP cyclohydrolase II: C0679_13360.
6. 5-Amino-6-(1-D-ribitylamino)uracil + L-3,4-Dihydroxybutan-2-one 4-phosphate <=> 6,7-Dimethyl-8-(D-ribityl)lumazine. 5-Amino-6-(1-D-ribitylamino)uracil + L-3,4-Dihydroxybutan-2-one 4-phosphate <=> 6,7-Dimethyl-8-(D-ribityl)lumazine + 2 H2O + Orthophosphate (R04457, EC 2.5.1.78). Catalysed by 6,7-dimethyl-8-ribityllumazine synthase: C0679_13355.
7. 6,7-Dimethyl-8-(D-ribityl)lumazine <=> Riboflavin. 2 6,7-Dimethyl-8-(D-ribityl)lumazine <=> Riboflavin + 5-Amino-6-(1-D-ribitylamino)uracil (R00066, EC 2.5.1.9). Catalysed by riboflavin synthase: C0679_13365.
8. Riboflavin <=> FMN. ATP + Riboflavin <=> ADP + FMN (R00549, EC 2.7.1.26). Catalysed by riboflavin kinase / FMN adenylyltransferase: C0679_06945.
9. FMN <=> FAD. ATP + FMN <=> Diphosphate + FAD (R00161, EC 2.7.7.2). Catalysed by riboflavin kinase / FMN adenylyltransferase: C0679_06945.

Reaction sequence 11:
1. ADP <=> dADP. dADP + Thioredoxin disulfide + H2O <=> Thioredoxin + ADP (R02017, EC 1.17.4.1). Catalysed by ribonucleoside-diphosphate reductase alpha chain: C0679_05245; ribonucleoside-diphosphate reductase beta chain: nrdF (C0679_05250).
2. dADP <=> dATP. ATP + dADP <=> ADP + dATP (R01137, EC 2.7.4.6). Catalysed by nucleoside-diphosphate kinase: C0679_08205.
3. New starting compound: GDP <=> dGDP. dGDP + Thioredoxin disulfide + H2O <=> GDP + Thioredoxin (R02019, EC 1.17.4.1). Catalysed by ribonucleoside-diphosphate reductase alpha chain: C0679_05245; ribonucleoside-diphosphate reductase beta chain: nrdF.
4. dGDP <=> dGTP. ATP + dGDP <=> ADP + dGTP (R01857, EC 2.7.4.6). Catalysed by nucleoside-diphosphate kinase: C0679_08205.
5. New starting compound: CDP <=> dCDP. dCDP + Thioredoxin disulfide + H2O <=> Thioredoxin + CDP (R02024, EC 1.17.4.1). Catalysed by ribonucleoside-diphosphate reductase alpha chain: C0679_05245; ribonucleoside-diphosphate reductase beta chain: nrdF.
6. dCDP <=> dCTP. ATP + dCDP <=> ADP + dCTP (R02326, EC 2.7.4.6). Catalysed by nucleoside-diphosphate kinase: C0679_08205.
7. New starting compound: UDP <=> dUDP. dUDP + Thioredoxin disulfide + H2O <=> Thioredoxin + UDP (R02018, EC 1.17.4.1). Catalysed by ribonucleoside-diphosphate reductase alpha chain: C0679_05245; ribonucleoside-diphosphate reductase beta chain: nrdF.
8. dUDP <=> dUTP. ATP + dUDP <=> ADP + dUTP (R02331, EC 2.7.4.6). Catalysed by nucleoside-diphosphate kinase: C0679_08205.

Reaction sequence 12:
1. L-Glutamyl-tRNA(Glu) <=> (S)-4-Amino-5-oxopentanoate. Reaction R04109 (C0679_04990), as in step 1 of reaction sequence 9.
2. (S)-4-Amino-5-oxopentanoate <=> 5-Aminolevulinate. Reaction R02272 (C0679_02915, hemL, C0679_11755), as in step 2 of reaction sequence 9.
3. 5-Aminolevulinate <=> Porphobilinogen. Reaction R00036 (C0679_05005), as in step 3 of reaction sequence 9.
4. Porphobilinogen <=> Hydroxymethylbilane. Reaction R00084 (C0679_04995), as in step 4 of reaction sequence 9.
5. Hydroxymethylbilane <=> Uroporphyrinogen III. Reaction R03165 (C0679_05000), as in step 5 of reaction sequence 9.
6. Uroporphyrinogen III <=> Precorrin 2. 2 S-Adenosyl-L-methionine + Uroporphyrinogen III <=> 2 S-Adenosyl-L-homocysteine + Precorrin 2 (R03194, EC 2.1.1.107). Catalysed by uroporphyrin-III C-methyltransferase: cobA (C0679_12470).
7. Precorrin 2 <=> Sirohydrochlorin. Precorrin 2 + NAD+ <=> Sirohydrochlorin + NADH + H+ (R03947, EC 1.3.1.76). Catalysed by precorrin-2 dehydrogenase: C0679_12460.
8. Sirohydrochlorin <=> Siroheme. Siroheme + 2 H+ <=> Fe2+ + Sirohydrochlorin (R02864, EC 4.99.1.4). Catalysed by sirohydrochlorin ferrochelatase: C0679_12465.

Reaction sequence 13:
1. Oxaloacetate + Acetyl-CoA <=> Citrate. Citrate + CoA <=> Acetyl-CoA + H2O + Oxaloacetate (R00351, EC 2.3.3.1, 2.3.3.5). Catalysed by citrate synthase: C0679_10420.
2. Citrate <=> Isocitrate. Citrate <=> cis-Aconitate + H2O (R01325, EC 4.2.1.3). Catalysed by aconitate hydratase: acnA (C0679_07440). Then: Isocitrate <=> cis-Aconitate + H2O (R01900, EC 4.2.1.3). Catalysed by aconitate hydratase: acnA. Alternatively: Citrate <=> Isocitrate (R01324, EC 4.2.1.3). Catalysed by aconitate hydratase: acnA.
3. Isocitrate <=> 2-Oxoglutarate. Isocitrate + NADP+ <=> Oxalosuccinate + NADPH + H+ (R01899, EC 1.1.1.42). Catalysed by isocitrate dehydrogenase: C0679_10415. Then: Oxalosuccinate <=> 2-Oxoglutarate + CO2 (R00268, EC 1.1.1.42). Catalysed by isocitrate dehydrogenase: C0679_10415. Alternatively: Isocitrate + NADP+ <=> 2-Oxoglutarate + CO2 + NADPH + H+ (R00267, EC 1.1.1.42). Catalysed by isocitrate dehydrogenase: C0679_10415.

Reaction sequence 14:
1. D-Fructose 6-phosphate <=> D-Glucosamine 6-phosphate. L-Glutamine + D-Fructose 6-phosphate <=> L-Glutamate + D-Glucosamine 6-phosphate (R00768, EC 2.6.1.16). Catalysed by glutamine---fructose-6-phosphate transaminase (isomerizing): glmS (C0679_01195).
2. D-Glucosamine 6-phosphate <=> alpha-D-Glucosamine 1-phosphate. alpha-D-Glucosamine 1-phosphate <=> D-Glucosamine 6-phosphate (R02060, EC 5.4.2.10). Catalysed by phosphoglucosamine mutase: C0679_01185.
3. alpha-D-Glucosamine 1-phosphate <=> N-Acetyl-alpha-D-glucosamine 1-phosphate. Acetyl-CoA + alpha-D-Glucosamine 1-phosphate <=> CoA + N-Acetyl-alpha-D-glucosamine 1-phosphate (R05332, EC 2.3.1.157). Catalysed by bifunctional UDP-N-acetylglucosamine pyrophosphorylase / glucosamine-1-phosphate N-acetyltransferase: glmU (C0679_00325).
4. N-Acetyl-alpha-D-glucosamine 1-phosphate <=> UDP-N-acetyl-alpha-D-glucosamine. UTP + N-Acetyl-alpha-D-glucosamine 1-phosphate <=> Diphosphate + UDP-N-acetyl-alpha-D-glucosamine (R00416, EC 2.7.7.23). Catalysed by bifunctional UDP-N-acetylglucosamine pyrophosphorylase / glucosamine-1-phosphate N-acetyltransferase: glmU.
5. UDP-N-acetyl-alpha-D-glucosamine <=> UDP-N-acetyl-3-(1-carboxyvinyl)-D-glucosamine. Phosphoenolpyruvate + UDP-N-acetyl-alpha-D-glucosamine <=> UDP-N-acetyl-3-(1-carboxyvinyl)-D-glucosamine + Orthophosphate (R00660, EC 2.5.1.7). Catalysed by UDP-N-acetylglucosamine 1-carboxyvinyltransferase: murA (C0679_14185), C0679_14310.
6. UDP-N-acetyl-3-(1-carboxyvinyl)-D-glucosamine <=> UDP-N-acetylmuramate. UDP-N-acetylmuramate + NAD+ <=> UDP-N-acetyl-3-(1-carboxyvinyl)-D-glucosamine + NADH + H+ (R03191, EC 1.3.1.98). Catalysed by UDP-N-acetylmuramate dehydrogenase: C0679_12000. Alternatively: UDP-N-acetylmuramate + NADP+ <=> UDP-N-acetyl-3-(1-carboxyvinyl)-D-glucosamine + NADPH + H+ (R03192, EC 1.3.1.98). Catalysed by UDP-N-acetylmuramate dehydrogenase: C0679_12000.

Reaction sequence 15:
1. Chorismate <=> Anthranilate. Chorismate + Ammonia <=> Anthranilate + Pyruvate + H2O (R00985, EC 4.1.3.27). Catalysed by anthranilate synthase: C0679_12535. Alternatively: Chorismate + L-Glutamine <=> Anthranilate + Pyruvate + L-Glutamate (R00986, EC 4.1.3.27). Catalysed by anthranilate synthase: C0679_12535.
2. Anthranilate <=> N-(5-Phospho-D-ribosyl)anthranilate. N-(5-Phospho-D-ribosyl)anthranilate + Diphosphate <=> Anthranilate + 5-Phospho-alpha-D-ribose 1-diphosphate (R01073, EC 2.4.2.18). Catalysed by anthranilate phosphoribosyltransferase: trpD (C0679_08195).
3. N-(5-Phospho-D-ribosyl)anthranilate <=> 1-(2-Carboxyphenylamino)-1-deoxy-D-ribulose 5-phosphate (R03509, EC 5.3.1.24). Catalysed by phosphoribosylanthranilate isomerase: C0679_08185.
4. 1-(2-Carboxyphenylamino)-1-deoxy-D-ribulose 5-phosphate <=> Indoleglycerol phosphate. 1-(2-Carboxyphenylamino)-1-deoxy-D-ribulose 5-phosphate <=> Indoleglycerol phosphate + CO2 + H2O (R03508, EC 4.1.1.48). Catalysed by indole-3-glycerol phosphate synthase: C0679_08190.
5. Indoleglycerol phosphate <=> L-Tryptophan. L-Serine + Indoleglycerol phosphate <=> L-Tryptophan + D-Glyceraldehyde 3-phosphate + H2O (R02722, EC 4.2.1.20). Catalysed by tryptophan synthase alpha chain: C0679_08175; tryptophan synthase beta chain: trpB (C0679_01990), trpB (C0679_08180).

Reaction sequence 16:
1. Glycerone phosphate <=> D-Glyceraldehyde 3-phosphate. D-Glyceraldehyde 3-phosphate <=> Glycerone phosphate (R01015, EC 5.3.1.1). Catalysed by triosephosphate isomerase (TIM): C0679_04815.
2. D-Glyceraldehyde 3-phosphate <=> 3-Phospho-D-glyceroyl phosphate. D-Glyceraldehyde 3-phosphate + Orthophosphate + NAD+ <=> 3-Phospho-D-glyceroyl phosphate + NADH + H+ (R01061, EC 1.2.1.12). Catalysed by glyceraldehyde 3-phosphate dehydrogenase (phosphorylating): gap (C0679_04805).
3. 3-Phospho-D-glyceroyl phosphate <=> 3-Phospho-D-glycerate. ATP + 3-Phospho-D-glycerate <=> ADP + 3-Phospho-D-glyceroyl phosphate (R01512, EC 2.7.2.3). Catalysed by phosphoglycerate kinase: pgk (C0679_04810).
4. 3-Phospho-D-glycerate <=> 2-Phospho-D-glycerate. 2-Phospho-D-glycerate <=> 3-Phospho-D-glycerate (R01518, EC 5.4.2.11). Catalysed by 2,3-bisphosphoglycerate-dependent phosphoglycerate mutase: C0679_08010, C0679_08660.
5. 2-Phospho-D-glycerate <=> Phosphoenolpyruvate. 2-Phospho-D-glycerate <=> Phosphoenolpyruvate + H2O (R00658, EC 4.2.1.11). Catalysed by enolase 1/2/3: C0679_04820.
6. Phosphoenolpyruvate <=> Pyruvate. ATP + Pyruvate <=> ADP + Phosphoenolpyruvate (R00200, EC 2.7.1.40). Catalysed by pyruvate kinase: pyk (C0679_10440).

Reaction sequence 17:
1. L-Methionine <=> S-Adenosyl-L-methionine. Orthophosphate + Diphosphate + S-Adenosyl-L-methionine <=> ATP + L-Methionine + H2O (R00177, EC 2.5.1.6). Catalysed by S-adenosylmethionine synthetase: C0679_10705.
2. S-Adenosyl-L-methionine <=> S-Adenosyl-L-homocysteine (R10404, EC 2.1.1.-). Catalysed by putative AdoMet-dependent methyltransferase: C0679_09640.
3. S-Adenosyl-L-homocysteine <=> S-Ribosyl-L-homocysteine. S-Adenosyl-L-homocysteine + H2O <=> S-Ribosyl-L-homocysteine + Adenine (R00194, EC 3.2.2.9). Catalysed by adenosylhomocysteine nucleosidase: C0679_09635.
4. S-Ribosyl-L-homocysteine <=> L-Homocysteine. S-Ribosyl-L-homocysteine <=> (S)-4,5-Dihydroxypentane-2,3-dione + L-Homocysteine (R01291, EC 4.4.1.21). Catalysed by S-ribosylhomocysteine lyase: C0679_03140.
5. L-Homocysteine <=> L-Cystathionine. O-Acetyl-L-serine + L-Homocysteine <=> L-Cystathionine + Acetate (R10305, EC 2.5.1.134). Catalysed by cystathionine beta-synthase (O-acetyl-L-serine): C0679_09630.
6. L-Cystathionine <=> L-Cysteine. L-Cystathionine + H2O <=> L-Cysteine + Ammonia + 2-Oxobutanoate (R01001, EC 4.4.1.1). Catalysed by cystathionine gamma-lyase / homocysteine desulfhydrase: C0679_09625.

Reaction sequence 18:
1. L-Glutamate <=> N-Acetyl-L-glutamate. Acetyl-CoA + L-Glutamate <=> CoA + N-Acetyl-L-glutamate (R00259, EC 2.3.1.1). Catalysed by glutamate N-acetyltransferase / amino-acid N-acetyltransferase: C0679_13915; N-acetylglutamate synthase: C0679_12670, C0679_12940.
2. N-Acetyl-L-glutamate <=> N-Acetyl-L-glutamate 5-phosphate. ATP + N-Acetyl-L-glutamate <=> ADP + N-Acetyl-L-glutamate 5-phosphate (R02649, EC 2.7.2.8). Catalysed by acetylglutamate kinase: argB (C0679_13910).
3. N-Acetyl-L-glutamate 5-phosphate <=> N-Acetyl-L-glutamate 5-semialdehyde. N-Acetyl-L-glutamate 5-semialdehyde + Orthophosphate + NADP+ <=> N-Acetyl-L-glutamate 5-phosphate + NADPH + H+ (R03443, EC 1.2.1.38). Catalysed by N-acetyl-gamma-glutamyl-phosphate reductase: C0679_13920.
4. N-Acetyl-L-glutamate 5-semialdehyde <=> N-Acetylornithine. N-Acetylornithine + 2-Oxoglutarate <=> N-Acetyl-L-glutamate 5-semialdehyde + L-Glutamate (R02283, EC 2.6.1.11). Catalysed by acetylornithine/N-succinyldiaminopimelate aminotransferase: C0679_01865, C0679_13905.
5. N-Acetylornithine <=> L-Ornithine. N-Acetylornithine + L-Glutamate <=> L-Ornithine + N-Acetyl-L-glutamate (R02282, EC 2.3.1.35). Catalysed by glutamate N-acetyltransferase / amino-acid N-acetyltransferase: C0679_13915.

Reaction sequence 19:
1. IMP <=> Xanthosine 5'-phosphate. IMP + NAD+ + H2O <=> Xanthosine 5'-phosphate + NADH + H+ (R01130, EC 1.1.1.205). Catalysed by IMP dehydrogenase: C0679_00040.
2. Xanthosine 5'-phosphate <=> GMP. ATP + Xanthosine 5'-phosphate + Ammonia <=> AMP + Diphosphate + GMP (R01230, EC 6.3.5.2). Catalysed by GMP synthase (glutamine-hydrolysing): C0679_13505. Alternatively: ATP + Xanthosine 5'-phosphate + L-Glutamine + H2O <=> AMP + Diphosphate + GMP + L-Glutamate (R01231, EC 6.3.5.2). Catalysed by GMP synthase (glutamine-hydrolysing): C0679_13505.
3. GMP <=> GDP. ATP + GMP <=> ADP + GDP (R00332, EC 2.7.4.8). Catalysed by guanylate kinase: C0679_06485.
4. GDP <=> GTP. ATP + GDP <=> ADP + GTP (R00330, EC 2.7.4.6). Catalysed by nucleoside-diphosphate kinase: C0679_08205.

Reaction sequence 20:
1. UMP <=> UDP. ATP + UMP <=> ADP + UDP (R00158, EC 2.7.4.22). Catalysed by uridylate kinase: C0679_06865.
2. UDP <=> UTP. ATP + UDP <=> ADP + UTP (R00156, EC 2.7.4.6). Catalysed by nucleoside-diphosphate kinase: C0679_08205.
3. UTP <=> CTP. ATP + UTP + Ammonia <=> ADP + Orthophosphate + CTP (R00571, EC 6.3.4.2). Catalysed by CTP synthase: C0679_14320. Alternatively: ATP + UTP + L-Glutamine + H2O <=> ADP + Orthophosphate + CTP + L-Glutamate (R00573, EC 6.3.4.2). Catalysed by CTP synthase: C0679_14320.
4. CTP <=> CDP. ATP + CDP <=> ADP + CTP (R00570, EC 2.7.4.6). Catalysed by nucleoside-diphosphate kinase: C0679_08205.

Reaction sequence 21:
1. L-Aspartate <=> Iminoaspartate. L-Aspartate + Oxygen <=> Iminoaspartate + Hydrogen peroxide (R00481, EC 1.4.3.16). Catalysed by L-aspartate oxidase: C0679_02960.
2. Iminoaspartate <=> Quinolinate. Quinolinate + 2 H2O + Orthophosphate <=> Iminoaspartate + Glycerone phosphate (R04292, EC 2.5.1.72). Catalysed by quinolinate synthase: C0679_02970.
3. Quinolinate <=> Nicotinate D-ribonucleotide. Nicotinate D-ribonucleotide + Diphosphate + CO2 <=> Quinolinate + 5-Phospho-alpha-D-ribose 1-diphosphate (R03348, EC 2.4.2.19). Catalysed by nicotinate-nucleotide pyrophosphorylase (carboxylating): C0679_02965.
4. Nicotinate D-ribonucleotide <=> Deamino-NAD+. ATP + Nicotinate D-ribonucleotide <=> Diphosphate + Deamino-NAD+ (R03005, EC 2.7.7.18). Catalysed by nicotinate-nucleotide adenylyltransferase: nadD (C0679_09585).
5. Deamino-NAD+ <=> NAD+. ATP + Deamino-NAD+ + L-Glutamine + H2O <=> AMP + Diphosphate + NAD+ + L-Glutamate (R00257, EC 6.3.5.1). Catalysed by NAD+ synthase (glutamine-hydrolysing): C0679_07605.

Reaction sequence 22:
1. Pantothenate <=> D-4'-Phosphopantothenate. ATP + Pantothenate <=> ADP + D-4'-Phosphopantothenate (R03018, EC 2.7.1.33). Catalysed by type III pantothenate kinase: C0679_00420; type II pantothenate kinase: C0679_05155.
2. D-4'-Phosphopantothenate <=> (R)-4'-Phosphopantothenoyl-L-cysteine. CTP + D-4'-Phosphopantothenate + L-Cysteine <=> CMP + Diphosphate + (R)-4'-Phosphopantothenoyl-L-cysteine (R04231, EC 6.3.2.5). Catalysed by phosphopantothenoylcysteine decarboxylase / phosphopantothenate---cysteine ligase: coaBC (C0679_06500).
3. (R)-4'-Phosphopantothenoyl-L-cysteine <=> Pantetheine 4'-phosphate. (R)-4'-Phosphopantothenoyl-L-cysteine <=> Pantetheine 4'-phosphate + CO2 (R03269, EC 4.1.1.36). Catalysed by phosphopantothenoylcysteine decarboxylase / phosphopantothenate---cysteine ligase: coaBC.
4. Pantetheine 4'-phosphate <=> Dephospho-CoA. ATP + Pantetheine 4'-phosphate <=> Diphosphate + Dephospho-CoA (R03035, EC 2.7.7.3). Catalysed by pantetheine-phosphate adenylyltransferase: C0679_06225.
5. Dephospho-CoA <=> CoA. ATP + Dephospho-CoA <=> ADP + CoA (R00130, EC 2.7.1.24). Catalysed by dephospho-CoA kinase: C0679_10370.

Reaction sequence 23:
1. IMP <=> N6-(1,2-Dicarboxyethyl)-AMP. GTP + IMP + L-Aspartate <=> GDP + Orthophosphate + N6-(1,2-Dicarboxyethyl)-AMP (R01135, EC 6.3.4.4). Catalysed by adenylosuccinate synthase: C0679_15530.
2. N6-(1,2-Dicarboxyethyl)-AMP <=> AMP. N6-(1,2-Dicarboxyethyl)-AMP <=> Fumarate + AMP (R01083, EC 4.3.2.2). Catalysed by adenylosuccinate lyase: C0679_13040.
3. AMP <=> ADP. ATP + AMP <=> 2 ADP (R00127, EC 2.7.4.3). Catalysed by adenylate kinase: C0679_00780.
4. ADP <=> ATP. ATP + NDP <=> ADP + Nucleoside triphosphate (R00331, EC 2.7.4.6). Catalysed by nucleoside-diphosphate kinase: C0679_08205.

Reaction sequence 24:
1. Tetrahydrofolate <=> 5,10-Methylenetetrahydrofolate. 5,10-Methylenetetrahydrofolate + Glycine + H2O <=> Tetrahydrofolate + L-Serine (R00945, EC 2.1.2.1). Catalysed by glycine hydroxymethyltransferase: C0679_14255.
2. 5,10-Methylenetetrahydrofolate <=> 5,10-Methenyltetrahydrofolate. 5,10-Methylenetetrahydrofolate + NADP+ <=> 5,10-Methenyltetrahydrofolate + NADPH (R01220, EC 1.5.1.5). Catalysed by methylenetetrahydrofolate dehydrogenase (NADP+) / methenyltetrahydrofolate cyclohydrolase: C0679_07780, C0679_08840.
3. 5,10-Methenyltetrahydrofolate <=> 10-Formyltetrahydrofolate. 5,10-Methenyltetrahydrofolate + H2O <=> 10-Formyltetrahydrofolate + H+ (R01655, EC 3.5.4.9). Catalysed by methylenetetrahydrofolate dehydrogenase (NADP+) / methenyltetrahydrofolate cyclohydrolase: C0679_07780, C0679_08840; methenyltetrahydrofolate cyclohydrolase: C0679_07785.
4. 10-Formyltetrahydrofolate <=> Tetrahydrofolate. Tetrahydrofolate + Formate + ATP <=> ADP + Orthophosphate + 10-Formyltetrahydrofolate (R00943, EC 6.3.4.3). Catalysed by formate--tetrahydrofolate ligase: C0679_07490.

Reaction sequence 25:
1. Glycine + Lipoylprotein <=> [Protein]-S8-aminomethyldihydrolipoyllysine + CO2 (R03425, EC 1.4.4.2). Catalysed by glycine cleavage system P protein (glycine dehydrogenase) subunit 1: C0679_08945; glycine cleavage system P protein (glycine dehydrogenase) subunit 2: C0679_08940.
2. [Protein]-S8-aminomethyldihydrolipoyllysine + Tetrahydrofolate <=> Dihydrolipoylprotein + 5,10-Methylenetetrahydrofolate + Ammonia (R04125, EC 2.1.2.10). Catalysed by glycine cleavage system T protein (aminomethyltransferase): gcvT (C0679_08950).
3. Dihydrolipoylprotein <=> Lipoylprotein. Dihydrolipoylprotein + NAD+ <=> Lipoylprotein + NADH + H+ (R03815, EC 1.8.1.4). Catalysed by dihydrolipoyl dehydrogenase: lpdA (C0679_06120), lpdA (C0679_08595).
4. From the substrate of step 2: Glycine + Tetrahydrofolate <=> Ammonia + 5,10-Methylenetetrahydrofolate. Glycine + Tetrahydrofolate + NAD+ <=> 5,10-Methylenetetrahydrofolate + Ammonia + CO2 + NADH + H+ (R01221, EC 1.4.1.27). Catalysed by glycine cleavage system P protein (glycine dehydrogenase) subunit 1: C0679_08945; glycine cleavage system P protein (glycine dehydrogenase) subunit 2: C0679_08940; dihydrolipoyl dehydrogenase: lpdA; glycine cleavage system T protein (aminomethyltransferase): gcvT; glycine cleavage system H protein: gcvH (C0679_05290).

Reaction sequence 26:
1. 3-Methyl-2-oxobutanoic acid + Acetyl-CoA <=> alpha-Isopropylmalate. alpha-Isopropylmalate + CoA <=> Acetyl-CoA + 3-Methyl-2-oxobutanoic acid + H2O (R01213, EC 2.3.3.13). Catalysed by 2-isopropylmalate synthase: C0679_09110.
2. alpha-Isopropylmalate => (2R,3S)-3-Isopropylmalate. alpha-Isopropylmalate <=> 2-Isopropylmaleate + H2O (R03968, EC 4.2.1.33). Catalysed by 3-isopropylmalate/(R)-2-methylmalate dehydratase large subunit: leuC (C0679_09120); 3-isopropylmalate/(R)-2-methylmalate dehydratase small subunit: leuD (C0679_09125). Then: (2R,3S)-3-Isopropylmalate <=> 2-Isopropylmaleate + H2O (R04001, EC 4.2.1.33). Catalysed by 3-isopropylmalate/(R)-2-methylmalate dehydratase large subunit: leuC; 3-isopropylmalate/(R)-2-methylmalate dehydratase small subunit: leuD.
3. (2R,3S)-3-Isopropylmalate <=> 4-Methyl-2-oxopentanoate. (2R,3S)-3-Isopropylmalate + NAD+ <=> (2S)-2-Isopropyl-3-oxosuccinate + NADH + H+ (R04426, EC 1.1.1.85). Catalysed by 3-isopropylmalate dehydrogenase: leuB (C0679_09115). Then: 4-Methyl-2-oxopentanoate + CO2 <=> (2S)-2-Isopropyl-3-oxosuccinate (R01652). Non-enzymatic.

Reaction sequence 27 (genes listed for only part of it):
1. Acetyl-CoA <=> Malonyl-CoA. ATP + Acetyl-CoA + HCO3- <=> ADP + Orthophosphate + Malonyl-CoA (R00742, EC 6.4.1.2). Catalysed by acetyl-CoA carboxylase, biotin carboxylase subunit: accC (C0679_08855); acetyl-CoA carboxylase carboxyl transferase subunit alpha: C0679_10450; acetyl-CoA carboxylase carboxyl transferase subunit beta: C0679_10455; acetyl-CoA carboxylase biotin carboxyl carrier protein: accB (C0679_08860).
2. Malonyl-CoA <=> Malonyl-[acyl-carrier protein]. Malonyl-CoA + Acyl-carrier protein <=> CoA + Malonyl-[acyl-carrier protein] (R01626, EC 2.3.1.39). Catalysed by [acyl-carrier-protein] S-malonyltransferase: fabD (C0679_06580).
3. From the substrate of step 1: Acetyl-CoA <=> Acetyl-[acyl-carrier protein]. Reaction R01624. No gene is listed for this step.
4. Acetyl-[acyl-carrier protein] + Malonyl-[acyl-carrier protein] <=> Acetoacetyl-[acp]. Reaction R04355 (fabF), as in step 1 of reaction sequence 1.
- Alternative to steps 3-4: Acetyl-CoA + Malonyl-[acyl-carrier protein] <=> Acetoacetyl-[acp]. Acetyl-CoA + Malonyl-[acyl-carrier protein] <=> Acetoacetyl-[acp] + CoA + CO2 (R10707, EC 2.3.1.180). Catalysed by 3-oxoacyl-[acyl-carrier-protein] synthase III: C0679_05690, C0679_11600.

Reaction sequence 28 (genes listed for only part of it):
1. D-Glucose 1-phosphate <=> UDP-glucose. UTP + D-Glucose 1-phosphate <=> Diphosphate + UDP-glucose (R00289, EC 2.7.7.9). Catalysed by UTP--glucose-1-phosphate uridylyltransferase: galU (C0679_02310), galU (C0679_02420).
2. UDP-glucose <=> Amylose. Reaction R00292. No gene is listed for this step.
3. From the substrate of step 1: D-Glucose 1-phosphate <=> ADP-glucose. ATP + D-Glucose 1-phosphate <=> Diphosphate + ADP-glucose (R00948, EC 2.7.7.27). Catalysed by glucose-1-phosphate adenylyltransferase: glgD (C0679_08115), C0679_08120, glgD (C0679_08975).
4. ADP-glucose <=> Amylose. ADP-glucose + Amylose <=> ADP + Amylose (R02421, EC 2.4.1.21). Catalysed by starch synthase: C0679_08125.
5. Amylose <=> Starch (R02110, EC 2.4.1.18). Catalysed by 1,4-alpha-glucan branching enzyme: C0679_08130.

Reaction sequence 29:
1. 5-(2-Hydroxyethyl)-4-methylthiazole <=> 4-Methyl-5-(2-phosphooxyethyl)thiazole. ATP + 5-(2-Hydroxyethyl)-4-methylthiazole <=> ADP + 4-Methyl-5-(2-phosphooxyethyl)thiazole (R04448, EC 2.7.1.50). Catalysed by hydroxyethylthiazole kinase: C0679_09140.
2. New starting compound: 4-Amino-5-hydroxymethyl-2-methylpyrimidine <=> 4-Amino-2-methyl-5-(phosphooxymethyl)pyrimidine. ATP + 4-Amino-5-hydroxymethyl-2-methylpyrimidine <=> ADP + 4-Amino-2-methyl-5-(phosphooxymethyl)pyrimidine (R03471, EC 2.7.1.49). Catalysed by hydroxymethylpyrimidine/phosphomethylpyrimidine kinase: thiD (C0679_09135).
3. 4-Amino-2-methyl-5-(phosphooxymethyl)pyrimidine <=> 4-Amino-5-hydroxymethyl-2-methylpyrimidine diphosphate. ATP + 4-Amino-2-methyl-5-(phosphooxymethyl)pyrimidine <=> ADP + 4-Amino-5-hydroxymethyl-2-methylpyrimidine diphosphate (R04509, EC 2.7.4.7). Catalysed by hydroxymethylpyrimidine/phosphomethylpyrimidine kinase: thiD.
4. 4-Amino-5-hydroxymethyl-2-methylpyrimidine diphosphate + 4-Methyl-5-(2-phosphooxyethyl)thiazole <=> Thiamin monophosphate. 4-Amino-5-hydroxymethyl-2-methylpyrimidine diphosphate + 4-Methyl-5-(2-phosphooxyethyl)thiazole <=> Diphosphate + Thiamin monophosphate (R03223, EC 2.5.1.3). Catalysed by thiamine-phosphate pyrophosphorylase: C0679_09130.

Reaction sequence 30:
1. Dimethylallyl diphosphate + Isopentenyl diphosphate <=> Geranyl diphosphate. Dimethylallyl diphosphate + Isopentenyl diphosphate <=> Diphosphate + Geranyl diphosphate (R01658, EC 2.5.1.1). Catalysed by geranylgeranyl diphosphate synthase, type II: C0679_08825.
2. Geranyl diphosphate + Isopentenyl diphosphate <=> trans,trans-Farnesyl diphosphate. Geranyl diphosphate + Isopentenyl diphosphate <=> Diphosphate + trans,trans-Farnesyl diphosphate (R02003, EC 2.5.1.10). Catalysed by geranylgeranyl diphosphate synthase, type II: C0679_08825.
3. trans,trans-Farnesyl diphosphate + Isopentenyl diphosphate <=> Geranylgeranyl diphosphate. trans,trans-Farnesyl diphosphate + Isopentenyl diphosphate <=> Diphosphate + Geranylgeranyl diphosphate (R02061, EC 2.5.1.29). Catalysed by geranylgeranyl diphosphate synthase, type II: C0679_08825.

Reaction sequence 31:
1. L-Glutamate <=> L-Glutamyl 5-phosphate. ATP + L-Glutamate <=> ADP + L-Glutamyl 5-phosphate (R00239, EC 2.7.2.11). Catalysed by glutamate 5-kinase: C0679_08710.
2. L-Glutamyl 5-phosphate <=> L-Glutamate 5-semialdehyde. L-Glutamate 5-semialdehyde + Orthophosphate + NADP+ <=> L-Glutamyl 5-phosphate + NADPH + H+ (R03313, EC 1.2.1.41). Catalysed by glutamate-5-semialdehyde dehydrogenase: C0679_08715.
3. L-Glutamate 5-semialdehyde <=> (S)-1-Pyrroline-5-carboxylate. L-Glutamate 5-semialdehyde <=> (S)-1-Pyrroline-5-carboxylate + H2O (R03314). Non-enzymatic.
4. (S)-1-Pyrroline-5-carboxylate <=> L-Proline. L-Proline + NADP+ <=> (S)-1-Pyrroline-5-carboxylate + NADPH + H+ (R01251, EC 1.5.1.2). Catalysed by pyrroline-5-carboxylate reductase: C0679_01365, proC (C0679_11985).

Reaction sequence 32:
1. alpha-D-Glucose <=> alpha-D-Glucose 6-phosphate. ATP + alpha-D-Glucose <=> ADP + alpha-D-Glucose 6-phosphate (R01786, EC 2.7.1.2). Catalysed by glucokinase: C0679_09235.
2. alpha-D-Glucose 6-phosphate <=> D-Glucose 1-phosphate. D-Glucose 1-phosphate <=> alpha-D-Glucose 6-phosphate (R00959, EC 5.4.2.2). Catalysed by phosphoglucomutase: C0679_11110.
3. D-Glucose 1-phosphate <=> UDP-glucose. Reaction R00289 (galU), as in step 1 of reaction sequence 28.

Reaction sequence 33:
1. D-Fructose 6-phosphate <=> D-arabino-Hex-3-ulose 6-phosphate. D-arabino-Hex-3-ulose 6-phosphate <=> D-Fructose 6-phosphate (R05339, EC 5.3.1.27). Catalysed by 6-phospho-3-hexuloisomerase: hxlB (C0679_04050).
2. D-arabino-Hex-3-ulose 6-phosphate <=> D-Ribulose 5-phosphate. D-Ribulose 5-phosphate + Formaldehyde <=> D-arabino-Hex-3-ulose 6-phosphate (R05338, EC 4.1.2.43). Catalysed by 3-hexulose-6-phosphate synthase: C0679_04045.
3. D-Ribulose 5-phosphate <=> D-Ribose 5-phosphate. Reaction R01056 (C0679_13850, rpiA, C0679_02650, C0679_11325), as in step 5 of reaction sequence 2.

Reaction sequence 34:
1. Carbamoyl phosphate + L-Ornithine <=> L-Citrulline. Carbamoyl phosphate + L-Ornithine <=> Orthophosphate + L-Citrulline (R01398, EC 2.1.3.3). Catalysed by ornithine carbamoyltransferase: argF (C0679_13890).
2. L-Citrulline + L-Aspartate <=> N-(L-Arginino)succinate. ATP + L-Citrulline + L-Aspartate <=> AMP + Diphosphate + N-(L-Arginino)succinate (R01954, EC 6.3.4.5). Catalysed by argininosuccinate synthase: C0679_13885.
3. N-(L-Arginino)succinate <=> L-Arginine + Fumarate. N-(L-Arginino)succinate <=> Fumarate + L-Arginine (R01086, EC 4.3.2.1). Catalysed by argininosuccinate lyase: argH (C0679_13880).

Reaction sequence 35:
1. Octanoyl-[acp] <=> [Glycine cleavage system H]-N6-octanoyl-L-lysine. Octanoyl-[acp] + Glycine cleavage system H <=> [Glycine cleavage system H]-N6-octanoyl-L-lysine + Acyl-carrier protein (R12428, EC 2.3.1.181). Catalysed by lipoyl(octanoyl) transferase: C0679_05205.
2. [Glycine cleavage system H]-N6-octanoyl-L-lysine <=> Dihydrolipoylprotein. [Glycine cleavage system H]-N6-octanoyl-L-lysine + [Fe-S] cluster scaffold protein carrying a [4Fe-4S]2+ cluster + 2 S-Adenosyl-L-methionine + 2 Reduced [2Fe-2S] ferredoxin + 8 H+ <=> Dihydrolipoylprotein + [Fe-S] cluster scaffold protein + 2 Hydrogen sulfide + 4 Fe2+ + 2 L-Methionine + 2 5'-Deoxyadenosine + 2 Oxidized [2Fe-2S] ferredoxin (R12424, EC 2.8.1.8). Catalysed by lipoyl synthase: lipA (C0679_05210).
3. Dihydrolipoylprotein <=> Enzyme N6-(dihydrolipoyl)lysine. Dihydrolipoylprotein + Lipoyl-carrier protein E2 <=> Glycine cleavage system H + Enzyme N6-(dihydrolipoyl)lysine (R12432, EC 2.3.1.204). Catalysed by lipoyl-[GcvH]:protein N-lipoyltransferase: C0679_14455.

Reaction sequence 36:
1. L-Serine <=> O-Acetyl-L-serine. L-Serine + Acetyl-CoA <=> O-Acetyl-L-serine + CoA (R00586, EC 2.3.1.30). Catalysed by serine O-acetyltransferase: cysE (C0679_00555), C0679_01445.
2. O-Acetyl-L-serine + Hydrogen sulfide <=> L-Cysteine. O-Acetyl-L-serine + Hydrogen sulfide <=> L-Cysteine + Acetate (R00897, EC 2.5.1.47). Catalysed by cysteine synthase: cysK (C0679_00430), cysK (C0679_10665).

Reaction sequence 37:
1. Acetyl-CoA <=> Acetyl phosphate. Acetyl-CoA + Orthophosphate <=> CoA + Acetyl phosphate (R00230, EC 2.3.1.8). Catalysed by phosphate acetyltransferase: pta (C0679_14530).
2. Acetyl phosphate <=> Acetate. ATP + Acetate <=> ADP + Acetyl phosphate (R00315, EC 2.7.2.1). Catalysed by acetate kinase: C0679_10485.

Reaction sequence 38:
1. UDP-glucose <=> UDP-alpha-D-galactose (R00291, EC 5.1.3.2). Catalysed by UDP-glucose 4-epimerase: C0679_03355, galE (C0679_14080), C0679_15165.
2. UDP-alpha-D-galactose <=> UDP-alpha-D-galactofuranose (R00505, EC 5.4.99.9). Catalysed by UDP-galactopyranose mutase: glf (C0679_02350).

Reaction sequence 39 (genes listed for only part of it):
1. GTP <=> Formamidopyrimidine nucleoside triphosphate. GTP + H2O <=> Formamidopyrimidine nucleoside triphosphate (R00428, EC 3.5.4.16). Catalysed by GTP cyclohydrolase IA: folE (C0679_08230).
2. Formamidopyrimidine nucleoside triphosphate <=> 2,5-Diaminopyrimidine nucleoside triphosphate. Formamidopyrimidine nucleoside triphosphate + H2O <=> 2,5-Diaminopyrimidine nucleoside triphosphate + Formate (R05046, EC 3.5.4.16). Catalysed by GTP cyclohydrolase IA: folE.
3. 2,5-Diaminopyrimidine nucleoside triphosphate <=> 2,5-Diamino-6-(5'-triphosphoryl-3',4'-trihydroxy-2'-oxopentyl)-amino-4-oxopyrimidine (R05048, EC 3.5.4.16). Catalysed by GTP cyclohydrolase IA: folE.
4. 2,5-Diamino-6-(5'-triphosphoryl-3',4'-trihydroxy-2'-oxopentyl)-amino-4-oxopyrimidine <=> 7,8-Dihydroneopterin 3'-triphosphate. 7,8-Dihydroneopterin 3'-triphosphate + H2O <=> 2,5-Diamino-6-(5'-triphosphoryl-3',4'-trihydroxy-2'-oxopentyl)-amino-4-oxopyrimidine (R04639, EC 3.5.4.16). Catalysed by GTP cyclohydrolase IA: folE.
5. 7,8-Dihydroneopterin 3'-triphosphate <=> Dihydroneopterin phosphate. Reaction R04638. No gene is listed for this step.
6. Dihydroneopterin phosphate <=> 7,8-Dihydroneopterin. Reaction R04621. No gene is listed for this step.
7. 7,8-Dihydroneopterin <=> 6-(Hydroxymethyl)-7,8-dihydropterin. 7,8-Dihydroneopterin <=> Glycolaldehyde + 6-(Hydroxymethyl)-7,8-dihydropterin (R03504, EC 4.1.2.25). Catalysed by dihydroneopterin aldolase / 2-amino-4-hydroxy-6-hydroxymethyldihydropteridine diphosphokinase: C0679_00440.
8. 6-(Hydroxymethyl)-7,8-dihydropterin <=> 6-Hydroxymethyl-7,8-dihydropterin diphosphate. ATP + 6-(Hydroxymethyl)-7,8-dihydropterin <=> AMP + 6-Hydroxymethyl-7,8-dihydropterin diphosphate (R03503, EC 2.7.6.3). Catalysed by dihydroneopterin aldolase / 2-amino-4-hydroxy-6-hydroxymethyldihydropteridine diphosphokinase: C0679_00440.

This pathway is Metabolic pathways - Sporolactobacillus terrae.
KEGG pathway stea01100
